Clostridium difficile 630 (csbl/Jenior_CdifficileGENRE_2021): beta-Alanine metabolism
Organism: Clostridioides difficile 630
4 reactions and 4 genes.
The model file names no subsystems; reactions are grouped by the subsystem or pathway that their identifiers have in BiGG, VMH, KEGG or MetaCyc, so a group may be only a fragment of its pathway.

1. beta-alanyl-CoA ammonia-lyase (acryloyl-CoA-forming) (rxn02182_c), EC 4.3.1.6
   beta-Alanyl-CoA <=> NH3 + Acrylyl-CoA  (cytosol)
   Genes: 272563_._8_._peg_._2622

2. L-aspartate 1-carboxy-lyase (beta-alanine-forming) (rxn00346_c), EC 4.1.1.11, 4.1.1.15
   L-Aspartate + H+ => CO2 + beta-Alanine  (cytosol)
   Genes: 272563_._8_._peg_._927

3. 3-aminopropanal:NAD+ oxidoreductase (rxn00653_c), EC 1.2.1.-, 1.2.1.19, 1.2.1.3
   NADH + 2 H+ + beta-Alanine <=> H2O + NAD + 3-Aminopropanal  (cytosol)
   Genes: 272563_._8_._peg_._2321

4. (R)-Pantoate:beta-alanine ligase (AMP-forming) (rxn01791_c), EC 6.3.2.1
   ATP + beta-Alanine + Pantoate => PPi + AMP + 2 H+ + PAN  (cytosol)
   Genes: 272563_._8_._peg_._1586

Genes: 272563_._8_._peg_._2622, 272563_._8_._peg_._927, 272563_._8_._peg_._2321, 272563_._8_._peg_._1586